Novobiocin biosynthesis - Klebsiella pneumoniae PMK1
KEGG pathway kpx00401
Organism: Klebsiella pneumoniae PMK1 (Prokaryotes > Bacteria > Enterobacteria > Klebsiella)
Derived from the reference map by orthology, which does not show that the pathway is active here.
Class: Metabolism > Biosynthesis of other secondary metabolites

## Reactions
  L-Tyrosine <=> 3-(4-Hydroxyphenyl)pyruvate. L-Tyrosine + 2-Oxoglutarate <=> 3-(4-Hydroxyphenyl)pyruvate + L-Glutamate (R00734, EC 2.6.1.1, 2.6.1.57, 2.6.1.9). Catalysed by aspartate aminotransferase: aspC (PMK1_03292); histidinol-phosphate aminotransferase: hisC (PMK1_04920); aromatic-amino-acid transaminase: tyrB_1 (PMK1_01915), tyrB_2 (PMK1_03759).
  Prephenate => 3-(4-Hydroxyphenyl)pyruvate. Prephenate + NAD+ <=> 3-(4-Hydroxyphenyl)pyruvate + CO2 + NADH + H+ (R01728, EC 1.3.1.12). Catalysed by chorismate mutase / prephenate dehydrogenase: tyrA (PMK1_00416).
